De Novo Triacylglycerol Biosynthesis TG(i-19:0/a-25:0/i-13:0) (SMP0039722, PW040626)

Organism: Homo sapiens
Category: Metabolic

Description:
A triglyceride (TG, triacylglycerol, TAG, or triacylglyceride) is an ester derived from glycerol and three fatty acids. Triglycerides are the main constituents of body fat in humans and other animals, as well as vegetable fat. They are also present in the blood to enable the bidirectional transference of adipose fat and blood glucose from the liver, and are a major component of human skin oils. (Wikipedia) De novo biosynthesis of triglycerides is also known as the phosphatidic acid pathway, and it is mainly associated with the liver and adipose tissue. All membrane-localized enzymes are coloured dark green in the image. First, dihydroxyacetone phosphate (or glycerone phosphate) from glycolysis is used by the cytosolic enzyme glycerol-3-phosphate dehydrogenase [NAD(+)] to synthesize sn-glycerol 3-phosphate. Second, the mitochondrial outer membrane enzyme glycerol-3-phosphate acyltransferase esterifies an acyl-group to the sn-1 position of sn-glycerol 3-phosphate to form 1-acyl-sn-glycerol 3-phosphate (lysophosphatidic acid or LPA). The next three steps are localized to the endoplasmic reticulum membrane. The enzyme 1-acyl-sn-glycerol-3-phosphate acyltransferase converts LPA into phosphatidic acid (1,2-diacyl-sn-glycerol 3-phosphate) by esterifying an acyl-group to the sn-2 position of the glycerol backbone. Next, magnesium-dependent phosphatidate phosphatase catalyzes the conversion of phosphatidic acid into diacylglycerol. Last, the enzyme diacylglycerol O-acyltransferase synthesizes triacylglycerol from diacylglycerol and a fatty acyl-CoA.

Proteins:
Glycerol-3-phosphate acyltransferase 1, mitochondrial (GPAM, Q9HCL2); Glycerol-3-phosphate dehydrogenase [NAD(+)], cytoplasmic (GPD1, P21695); 1-acyl-sn-glycerol-3-phosphate acyltransferase alpha (AGPAT1, Q99943); Diacylglycerol O-acyltransferase 1 (DGAT1, O75907); Phosphatidate phosphatase LPIN1 (LPIN1, Q14693)

Metabolites:
Anteisopentacosanoyl-CoA; Coenzyme A; DG(i-19:0/a-25:0/0:0); Dihydroxyacetone phosphate; Glycerol 3-phosphate; Hydrogen Ion; Isononadecanoyl-CoA; Isotridecanoyl-CoA; LPA(i-19:0/0:0); NAD; NADH; PA(i-19:0/a-25:0); Phosphate; TG(i-19:0/a-25:0/i-13:0); Water

Steps:
1. NADH + Dihydroxyacetone phosphate + Hydrogen Ion => NAD + Glycerol 3-phosphate; catalysed by Glycerol-3-phosphate dehydrogenase [NAD(+)], cytoplasmic (GPD1)
2. Isononadecanoyl-CoA + Glycerol 3-phosphate => Coenzyme A + LPA(i-19:0/0:0); catalysed by Glycerol-3-phosphate acyltransferase 1, mitochondrial (GPAM)
3. LPA(i-19:0/0:0) + Anteisopentacosanoyl-CoA => Coenzyme A + PA(i-19:0/a-25:0); catalysed by 1-acyl-sn-glycerol-3-phosphate acyltransferase alpha (AGPAT1)
4. PA(i-19:0/a-25:0) + Water => Phosphate + DG(i-19:0/a-25:0/0:0); catalysed by Phosphatidate phosphatase LPIN1 (LPIN1)
5. Isotridecanoyl-CoA + DG(i-19:0/a-25:0/0:0) => Coenzyme A + TG(i-19:0/a-25:0/i-13:0); catalysed by Diacylglycerol O-acyltransferase 1 (DGAT1)

Linked pathways:
Glycolysis via Dihydroxyacetone phosphate

References:
PMID 18238778, PMID 21873652, PMID 16214399, PMID 8944226, PMID 24549054, PMID 7772607, PMID 14702039, PMID 17974005